Cardiolipin Biosynthesis CL(i-15:0/i-16:0/19:0/25:0) (SMP0448519)

Organism: Homo sapiens
Category: Metabolite Pathway / Metabolic

Summary
Cardiolipin (CL) is an important component of the inner mitochondrial membrane where it constitutes about 20% of the total lipid composition. It is essential for the optimal function of numerous enzymes that are involved in mitochondrial energy metabolism (Wikipedia). Cardiolipin biosynthesis occurs mainly in the mitochondria, but there also exists an alternative synthesis route for CDP-diacylglycerol that takes place in the endoplasmic reticulum. This second route may supplement this pathway. All membrane-localized enzymes are coloured dark green in the image. First, dihydroxyacetone phosphate (or glycerone phosphate) from glycolysis is used by the cytosolic enzyme glycerol-3-phosphate dehydrogenase [NAD(+)] to synthesize sn-glycerol 3-phosphate. Second, the mitochondrial outer membrane enzyme glycerol-3-phosphate acyltransferase esterifies an acyl-group to the sn-1 position of sn-glycerol 3-phosphate to form 1-acyl-sn-glycerol 3-phosphate (lysophosphatidic acid or LPA). Third, the enzyme 1-acyl-sn-glycerol-3-phosphate acyltransferase converts LPA into phosphatidic acid (PA or 1,2-diacyl-sn-glycerol 3-phosphate) by esterifying an acyl-group to the sn-2 position of the glycerol backbone. PA is then transferred to the inner mitochondrial membrane to continue cardiolipin synthesis. Fourth, magnesium-dependent phosphatidate cytidylyltransferase catalyzes the conversion of PA into CDP-diacylglycerol. Fifth, CDP-diacylglycerol--glycerol-3-phosphate 3-phosphatidyltransferase synthesizes phosphatidylglycerophosphate (PGP). Sixth, phosphatidylglycerophosphatase and protein-tyrosine phosphatase dephosphorylates PGP to form phosphatidylglycerol (PG). Last, cardiolipin synthase catalyzes the synthesis of cardiolipin by transferring a phosphatidyl group from a second CDP-diacylglycerol to PG. It requires a divalent metal cation cofactor.

References
PMID 16678169, PMID 21173190, PMID 22409430, PMID 18238778, PMID 24549054, PMID 7772607, PMID 14702039, PMID 17974005